# Lysosome - Micromonospora sp. FIMYZ51
KEGG pathway micf04142
Organism: Micromonospora sp. FIMYZ51 (Prokaryotes > Bacteria > Actinomycetota > Micromonospora)
Derived from the reference map by orthology, which does not show that the pathway is active here.
Only part of this genome's gene assignments is listed here.
Class: Cellular Processes > Transport and catabolism

## Genes
  QQG74_24995: beta-N-acetylhexosaminidase [K12373; EC 3.2.1.52]
